One subsystem of AGORA2 Enterococcus faecium 9731352 4, a genome-scale metabolic model of Enterococcus faecium 9731352 4, version 2.01: 7 reactions and 4 genes.

reaction | equation | compartment | EC | gene rule | PMID
pyruvatethiamin diphosphate acetaldehydetransferase | H+ + Pyruvate + Thiamine diphosphate -> CO2 + Hydroxy ethyl Thiamin diphosphate | cytosol | 2.2.1.6 | SGE_RS10890 or (SGE_RS09750 and SGE_RS09755) | -
Isoleucine Transaminase | 2-Oxoglutarate + L-isoleucine <-> 3-methyl-2-oxopentanoate + L-glutamate | cytosol | 2.6.1.42 | 1157432.3.1267_18.peg | -
2-oxoisovalerate dehydrogenase (acylating; 3-methyl-2-oxopentanoate) | 3-methyl-2-oxopentanoate + CoA + NAD+ -> 2-methylbutanoyl-CoA(4-) + CO2 + NADH | cytosol | 1.2.1.25 | - | -
Leucine Transaminase | 2-Oxoglutarate + L-leucine <-> 4-methyl-2-oxopentanoate + L-glutamate | cytosol | 2.6.1.42, 2.6.1.6, 2.6.1.67 | 1157432.3.1267_18.peg | -
2-oxoisovalerate dehydrogenase (acylating; 4-methyl-2-oxopentaoate) | 4-methyl-2-oxopentanoate + CoA + NAD+ <-> CO2 + Isovaleryl-CoA + NADH | cytosol | 1.2.1.25 | - | -
Valine Transaminase | 2-Oxoglutarate + L-valine <-> 3-methyl-2-oxobutanoate + L-glutamate | cytosol | 2.6.1.42, 2.6.1.6 | 1157432.3.1267_18.peg | -
Lipoamide synthase | S-Acetyldihydrolipoamide + Thiamine diphosphate -> Hydroxy ethyl Thiamin diphosphate + lipoamide | cytosol | 1.2.4.1 | SGE_RS09750 and SGE_RS09755 | -

Subsystem: Valine, leucine, and isoleucine metabolism